Cardiolipin Biosynthesis CL(16:1(9Z)/16:0/20:5(5Z,8Z,11Z,14Z,17Z)/20:3(11Z,14Z,17Z)) (SMP0283999)

Organism: Mus musculus
Category: Metabolite Pathway / Metabolic

Description:
Cardiolipin (CL) is an important component of the inner mitochondrial membrane where it constitutes about 20% of the total lipid composition. It is essential for the optimal function of numerous enzymes that are involved in mitochondrial energy metabolism (Wikipedia). Cardiolipin biosynthesis occurs mainly in the mitochondria, but there also exists an alternative synthesis route for CDP-diacylglycerol that takes place in the endoplasmic reticulum. This second route may supplement this pathway. All membrane-localized enzymes are coloured dark green in the image. First, dihydroxyacetone phosphate (or glycerone phosphate) from glycolysis is used by the cytosolic enzyme glycerol-3-phosphate dehydrogenase [NAD(+)] to synthesize sn-glycerol 3-phosphate. Second, the mitochondrial outer membrane enzyme glycerol-3-phosphate acyltransferase esterifies an acyl-group to the sn-1 position of sn-glycerol 3-phosphate to form 1-acyl-sn-glycerol 3-phosphate (lysophosphatidic acid or LPA). Third, the enzyme 1-acyl-sn-glycerol-3-phosphate acyltransferase converts LPA into phosphatidic acid (PA or 1,2-diacyl-sn-glycerol 3-phosphate) by esterifying an acyl-group to the sn-2 position of the glycerol backbone. PA is then transferred to the inner mitochondrial membrane to continue cardiolipin synthesis. Fourth, magnesium-dependent phosphatidate cytidylyltransferase catalyzes the conversion of PA into CDP-diacylglycerol. Fifth, CDP-diacylglycerol--glycerol-3-phosphate 3-phosphatidyltransferase synthesizes phosphatidylglycerophosphate (PGP). Sixth, phosphatidylglycerophosphatase and protein-tyrosine phosphatase dephosphorylates PGP to form phosphatidylglycerol (PG). Last, cardiolipin synthase catalyzes the synthesis of cardiolipin by transferring a phosphatidyl group from a second CDP-diacylglycerol to PG. It requires a divalent metal cation cofactor.

Reactions among these elements:
1. Cytidine triphosphate + PA(16:1(9Z)/16:0) => Pyrophosphate + CDP-DG(16:1(9Z)/16:0); catalyst: Phosphatidate cytidylyltransferase 2 (Cds2)
2. Dihydroxyacetone phosphate + NADH => Glycerol 3-phosphate + NAD; catalyst: Glycerol-3-phosphate dehydrogenase [NAD(+)], cytoplasmic (Gpd1)
3. CDP-DG(16:1(9Z)/16:0) + Glycerol 3-phosphate => PGP(16:1(9Z)/16:0) + Cytidine monophosphate; catalyst: CDP-diacylglycerol--glycerol-3-phosphate 3-phosphatidyltransferase, mitochondrial (Pgs1)

Proteins:
Glycerol-3-phosphate dehydrogenase [NAD(+)], cytoplasmic (Gpd1, P13707); Glycerol-3-phosphate dehydrogenase [NAD(+)], cytoplasmic (Gpd1, Q5DTS5); 1-Acyl-sn-glycerol-3-phosphate acyltransferase epsilon (Agpat5, Q9D1E8); 1-acyl-sn-glycerol-3-phosphate acyltransferase epsilon (Agpat5, Q8CGN6); Phosphatidate cytidylyltransferase 2 (Cds2, Q99L43); Phosphatidate cytidylyltransferase 2 (Cds2, Q6NSU1); CDP-diacylglycerol--glycerol-3-phosphate 3-phosphatidyltransferase, mitochondrial (Pgs1, Q8BHF7); CDP-diacylglycerol--glycerol-3-phosphate 3-phosphatidyltransferase, mitochondrial (Pgs1, Q8R4R7); Phosphatidylglycerophosphatase and protein-tyrosine phosphatase 1 (Ptpmt1, Q66GT5); Phosphatidylglycerophosphatase and protein-tyrosine phosphatase 1 (Ptpmt1, Q9D622); Glycerol-3-phosphate acyltransferase; Cardiolipin synthase

Genes in the diagram:
Gpam, Crls1

Metabolites:
CDP-DG(16:1(9Z)/16:0); Coenzyme A; Cytidine monophosphate; Cytidine triphosphate; Dihydroxyacetone phosphate; Glycerol 3-phosphate; Hydrogen Ion; LysoPA(16:1(9Z)/0:0); NAD; NADH; PA(16:1(9Z)/16:0); PG(16:0/16:0); PGP(16:1(9Z)/16:0); Phosphate; Pyrophosphate; Water

References:
PMID 3027100, PMID 3755721, PMID 3015943, PMID 1721057, PMID 16682971, PMID 16141072